Organism: Escherichia coli
Category: Metabolic

Summary
The citric acid cycle, which is also known as the tricarboxylic acid (TCA) cycle or the Krebs cycle, is a collection of 9 enzyme-catalyzed chemical reactions that occurs in all living cells undergoing aerobic respiration. The citric acid cycle itself was officially identified in 1937 by Hans Adolf Krebs, who received the Nobel Prize for this discovery in 1953. In eukaryotes, the citric acid cycle occurs in the mitochondria. In prokaryotes, the TCA cycle occurs in the cytoplasm. The TCA cycle starts with acetyl-CoA, which is the “fuel” for the entire cycle. This important molecule is formed from the breakdown of glycogen (a stored form of glucose), fats, and many amino acids. At the start of the cycle, acetyl-CoA first transfers its 2-carbon acetyl group to the 4-carbon acceptor compound called oxaloacetate to form the 6-carbon compound (citrate) for which the cycle is named. The resulting citrate molecule then goes through a series of chemical transformations, whereby it loses one carboxyl group (leading to the 5-carbon compound called alpha-ketoglutarate) and then a second carboxyl group (leading to the 4-carbon compound called succinate). Succinate molecule is further oxidized to fumarate, then malate and finally oxaloacetate. The regeneration of the 4-carbon oxaloacetate, allows the TCA cycle to continue. Most of the energy generated by the oxidation steps in the TCA cycle is transferred as energy-rich electrons to NAD+, forming NADH. For each acetyl group that enters the citric acid cycle, three molecules of NADH are produced.

Pathway: TCA cycle - E coli (PW012852)